De Novo Purine Biosynthesis in an organism or community that the file does not name
Subsystem of 2016_01_18_meoh_models (marichards/methanococcus), a genome-scale metabolic model of an organism or community that the file does not name. It holds 12 reactions and 12 genes.

reaction | equation | compartment | EC | gene rule | PMID
rxn00832[c0]: IMP 1,2-hydrolase (decyclizing) | H2O + IMP ⇌ FAICAR | cytosol | 3.5.4.10 | mmp1373 or mmp1310 | -
FH4MPTAf: Formyl-H4MPT AICAR Formyltransferase | AICAR + 5-Formyl-H4MPT ⇌ H4MPT + FAICAR | cytosol | - | - | -
rxn00800[c0]: N6-(1,2-Dicarboxyethyl)AMP AMP-lyase | Adenylosuccinate ⇌ Fumarate + AMP | cytosol | 4.3.2.2 | mmp0971 | -
rxn03136[c0]: 1-(5'-Phosphoribosyl)-5-amino-4-(N-succinocarboxamide)-imidazole | SAICAR ⇌ Fumarate + AICAR | cytosol | 4.3.2.2 | mmp0971 | -
rxn00790[c0]: 5-Phosphoribosylamine:pyrophosphate phosphoribosyltransferase | H2O + L-Glutamine + PRPP → PPi + L-Glutamate + 5-Phosphoribosylamine | cytosol | 2.4.2.14 | mmp1146 | -
rxn02895[c0]: 5-Phospho-D-ribosylamine:glycine ligase (ADP-forming) | ATP + Glycine + 5-Phosphoribosylamine → H+ + Phosphate + ADP + GAR | cytosol | 6.3.4.13 | mmp0392 | -
rxn04783[c0]: glycinamide ribonucleotide transformylase | Formate + ATP + GAR → H+ + Phosphate + ADP + N-Formyl-GAR | cytosol | 2.1.2.- | mmp0123 | -
rxn03084[c0]: 5'-Phosphoribosylformylglycinamide:L-glutamine amido-ligase | H2O + ATP + L-Glutamine + N-Formyl-GAR → H+ + Phosphate + ADP + 5'-Phosphoribosylformylglycinamidine + L-Glutamate | cytosol | 6.3.5.3 | mmp0178 or mmp0179 | -
rxn02937[c0]: 2-(Formamido)-N1-(5-phosphoribosyl)acetamidine cyclo-ligase | ATP + 5'-Phosphoribosylformylglycinamidine ⇌ H+ + Phosphate + ADP + AIR | cytosol | 6.3.3.1 | mmp1254 or mmp0882 | -
rxn05229[c0]: NCAIR synthetase and NCAIR mutase | ATP + AIR + H2CO3 → H+ + Phosphate + 5'-Phosphoribosyl-4-carboxy-5-aminoimidazole + ADP | cytosol | - | mmp0282 | -
rxn03147[c0]: 1-(5-Phosphoribosyl)-5-amino-4-carboxyimidazole:L-aspartate ligase | 5'-Phosphoribosyl-4-carboxy-5-aminoimidazole + ATP + L-Aspartate ⇌ 2 H+ + Phosphate + ADP + SAICAR | cytosol | 6.3.2.6 | mmp0540 | -
rxn02938[c0]: 1-(5-Phospho-D-ribosyl)-5-amino-4-imidazolecarboxylate carboxy-lyase | H+ + 5'-Phosphoribosyl-4-carboxy-5-aminoimidazole → CO2 + AIR | cytosol | 4.1.1.21 | mmp0282 | -

Genes: mmp0282, mmp1254, mmp0882, mmp1373, mmp1310, mmp0971, mmp0540, mmp0178, mmp0179, mmp1146, mmp0123, mmp0392